Histidine metabolism in Scheffersomyces stipitis
Subsystem of Pichia stipitis (ModelSEED/ModelSEEDDatabase), a genome-scale metabolic model of Scheffersomyces stipitis. It holds 16 reactions.

reaction | equation | compartment | EC | gene rule | PMID
r295: S-Adenosyl-L-methionine:[myelin-basic-protein]-arginine Nw-methyltransferase | S-Adenosyl-L-methionine + [Myeline basic protein] L-arginine -> S-Adenosyl-L-homocysteine + [Myeline basic protein] N(omega)-methyl-L-arginine | c | - | - | -
r480: 1-(5-phospho-D-ribosyl)-ATP:diphosphate | ATP + 5-Phospho-alpha-D-ribose 1-diphosphate -> Diphosphate + 1-(5-Phospho-D-ribosyl)-ATP | c | - | - | -
r833: Phosphoribosyl-ATP pyrophosphohydrolase | H2O + 1-(5-Phospho-D-ribosyl)-ATP -> Diphosphate + Phosphoribosyl-AMP | c | - | - | -
r814: 1-(5-phospho-D-ribosyl)-AMP 1,6-hydrolase | H2O + Phosphoribosyl-AMP -> 5-(5-Phospho-D-ribosylaminoformimino)-1-(5-phosphoribosyl)- imidazole-4-carboxamide | c | - | - | -
r977: N-(5'-Phospho-D-ribosylformimino)-5-amino-1-(5''-phospho-D-ribosyl)-4-imidazolecarboxamide ketol-isomerase | 5-(5-Phospho-D-ribosylaminoformimino)-1-(5-phosphoribosyl)- imidazole-4-carboxamide -> N-(5'-Phospho-D-1'-ribulosylformimino)-5-amino-1-(5''-phospho-D- ribosyl)-4-imidazolecarboxamide | c | - | - | -
r467: Transferases | L-Glutamine + N-(5'-Phospho-D-1'-ribulosylformimino)-5-amino-1-(5''-phospho-D- ribosyl)-4-imidazolecarboxamide -> L-Glutamate + 1-(5'-Phosphoribosyl)-5-amino-4-imidazolecarboxamide + D-erythro-1-(Imidazol-4-yl)glycerol 3-phosphate | c | - | - | -
r323: 5-Formiminotetrahydrofolate:L-glutamate N-formiminotransferase | L-Glutamate + 5-Formiminotetrahydrofolate <-> Tetrahydrofolate + N-Formimino-L-glutamate | c | - | - | -
r540: 5-Amino-2-oxopentanoate:2-oxoglutarate aminotransferase | L-Glutamate + 3-(Imidazol-4-yl)-2-oxopropyl phosphate -> 2-Oxoglutarate + L-Histidinol phosphate | c | - | - | -
r714: L-Histidinol-phosphate phosphohydrolase | H2O + L-Histidinol phosphate -> Orthophosphate + L-Histidinol | c | - | - | -
r47: L-Histidinol:NAD+ oxidoreductase | NAD+ + L-Histidinol -> NADH + H+ + L-Histidinal | c | - | - | -
r46: L-Histidinal:NAD+ oxidoreductase | H2O + NAD+ + L-Histidinal -> NADH + H+ + L-Histidine | c | - | - | -
r957: histidine ammonia-lyase | L-Histidine -> NH3 + Urocanate | c | - | - | -
r921: 4,5-Dihydro-4-oxo-5-imidazolepropanoate hydro-lyase | H2O + Urocanate -> 4-Imidazolone-5-propanoate | c | - | - | -
r803: 4-imidazolone-5-propanoate amidohydrolase | H2O + 4-Imidazolone-5-propanoate -> N-Formimino-L-glutamate | c | - | - | -
r905: D-erythro-1-(Imidazol-4-yl)glycerol 3-phosphate hydro-lyase | D-erythro-1-(Imidazol-4-yl)glycerol 3-phosphate -> H2O + 3-(Imidazol-4-yl)-2-oxopropyl phosphate | c | - | - | -
r958: 5-Formiminotetrahydrofolate ammonia-lyase (cyclizing) | H+ + 5-Formiminotetrahydrofolate <-> NH3 + 5,10-Methenyltetrahydrofolate | c | - | - | -